Cardiolipin Biosynthesis CL(16:1(9Z)/19:0/16:1(9Z)/19:0) (SMP0671889)

Organism: Escherichia coli DORA_B_14
Category: Metabolite Pathway / Metabolic
Propagated by homology from SMP0641500

Description
Phospholipids are membrane components in E. coli. The major phospholipids of E. coli are phosphatidylethanolamine, phosphatidylglycerol, and cardiolipin. All phospholipids contain sn-glycerol-3-phosphate esterified with fatty acids at the sn-1 and sn-2 positions. The reaction starts from a glycerone phosphate (dihydroxyacetone phosphate) produced in glycolysis. The glycerone phosphate is transformed into an sn-glycerol 3-phosphate (glycerol 3 phosphate) by NADPH-driven glycerol-3-phosphate dehydrogenase. sn-Glycerol 3-phosphate is transformed to a 1-acyl-sn-glycerol 3-phosphate (lysophosphatidic acid). This can be achieved by an sn-glycerol-3-phosphate acyltransferase that interacts either with a long-chain acyl-CoA or with an acyl-[acp]. The 1-acyl-sn-glycerol 3-phosphate is transformed into a 1,2-diacyl-sn-glycerol 3-phosphate (phosphatidic acid) through a 1-acylglycerol-3-phosphate O-acyltransferase. This compound is then converted into a CPD-diacylglycerol through a CTP phosphatidate cytididyltransferase. CPD-diacylglycerol can be transformed either into an L-1-phosphatidylserine or an L-1-phosphatidylglycerol-phosphate through a phosphatidylserine synthase or a phosphatidylglycerophosphate synthase, respectively. The L-1-phosphatidylserine transforms into L-1-phosphatidylethanolamine through a phosphatidylserine decarboxylase. On the other hand, L-1-phosphatidylglycerol-phosphate gets transformed into an L-1-phosphatidyl-glycerol through a phosphatidylglycerophosphatase. These 2 products combine to produce a cardiolipin and an ethanolamine. The L-1 phosphatidyl-glycerol can also interact with cardiolipin synthase resulting in a glycerol and a cardiolipin.

References
PMID 8041620, PMID 9278503, PMID 16738553, PMID 10074094, PMID 6251087, PMID 6997313, PMID 1557036, PMID 2995358